One subsystem of 1778.48 (emmamglass/ProbioticsAndWomensHealth), a genome-scale metabolic model of Mycobacterium gordonae: 3 reactions and 7 genes.
The model file names no subsystems; reactions are grouped by the subsystem or pathway that their identifiers have in BiGG, VMH, KEGG or MetaCyc, so a group may be only a fragment of its pathway.
Identifiers like mtu:Rv0186 are KEGG genes, often of other species, which seem to stand in for this genome's matching genes.

reaction | equation | compartment | EC | gene rule | PMID
(R)-Prunasin beta-D-glucohydrolase | H2O + (R)-Prunasin ⇌ Mandelonitrile + ALPHA-D-GLUCOSE | cytosol | 3.2.1.118 | mtu:Rv0186 or now:GBF35_11770 or lxy:O159_27230 or psei:GCE65_08370 or mfol:DXT68_14260 | -
amygdalin beta-glucosidase | (R)-Prunasin + ALPHA-D-GLUCOSE ⇌ (R)-Amygdalin + H2O | cytosol | 3.2.1.117 | mtu:Rv0186 or now:GBF35_11770 or lxy:O159_27230 or psei:GCE65_08370 or mfol:DXT68_14260 | -
(5-Glutamyl)-peptide:amino-acid 5-glutamyltransferase | L-3-Cyanoalanine + L-Glutamate ⇌ gamma-Glutamyl-beta-cyanoalanine + H2O | cytosol | 2.3.2.2 | mhad:B586_05195 or amd:AMED_0106 | -

Genes: mtu:Rv0186, now:GBF35_11770, lxy:O159_27230, psei:GCE65_08370, mfol:DXT68_14260, mhad:B586_05195, amd:AMED_0106

Subsystem: Cyanoamino acid metabolism